11-oxyandrogens biosynthesis in an organism or community that the file does not name
Subsystem of filtered-Reactions.tbl (DriesClose/Validation-PaRMMoSaHN), a genome-scale metabolic model of an organism or community that the file does not name. It holds 4 reactions and 1 gene.

1. 5alpha-pregnane-3,20-dione:NADP+ 5-oxidoreductase (rxn01583_c0), EC 1.3.1.22, 1.3.1.4, 1.3.1.30
   H+ + NADPH + Progesterone => NADP + 5alpha-Pregnane-3,20-dione  (cytosol)
   Genes: KDHFCO_06800
   KEGG R02208; MetaNetX MNXR107374

2. 5alpha-cholestan-3-one:NADP+ delta4-oxidoreductase (rxn01901_c0), EC 1.3.1.22, 1.3.1.4, 1.3.1.30
   H+ + NADPH + Cholestenone => NADP + 5alpha-Cholestan-3-one  (cytosol)
   Genes: KDHFCO_06800
   KEGG R02610; MetaNetX MNXR107614

3. 4,5alpha-dihydrocortisone:NADP+ delta4-oxidoreductase (rxn02069_c0), EC 1.3.1.22, 1.3.1.4, 1.3.1.30
   H+ + NADPH + Cortisone => NADP + 4,5alpha-Dihydrocortisone  (cytosol)
   Genes: KDHFCO_06800
   KEGG R02892; MetaNetX MNXR107805

4. 5alpha-Dihydrodeoxycorticosterone:NADP+ 5-oxidoreductase (rxn14322_c0), EC 1.3.1.22, 1.3.1.4, 1.3.1.30
   H+ + NADPH + DOC => NADP + Allopregnane-21-ol-3,20-dione  (cytosol)
   Genes: KDHFCO_06800
   KEGG R08954; MetaNetX MNXR112444